One subsystem of 1496.2357.PATRIC.KEGGprot.bhi (csbl/cdifficile_diet_interactions), a genome-scale metabolic model of an organism or community that the file does not name: 5 reactions and 7 genes.
The model file names no subsystems; reactions are grouped by the subsystem or pathway that their identifiers have in BiGG, VMH, KEGG or MetaCyc, so a group may be only a fragment of its pathway.
The model names genes by KEGG entries, such as gej:A0V43_04730. These are probably homologs, not this organism's own genes.

- 3-Fumarylpyruvate + H2O -> Pyruvate + Fumarate + H+ in the cytosol. 3-Fumarylpyruvate Fumarylhydrolase (EC 3.7.1.-, 3.7.1.20, 3.7.1.5), encoded by gej:A0V43_04730 or aqt:FN924_17550.
- 3,4-Dihydroxymandelaldehyde + NADH + H+ <-> 3,4-Dihydroxyphenylethyleneglycol + NAD in the cytosol. 3,4-Dihydroxyphenylglycolaldehyde Reductase (EC 1.1.1.1), encoded by toc:Toce_0214 or cdf:CD630_03340 or pfu:PF0075 or pdc:CDIF630_03291 or pdc:CDIF630_03250.
- O2 + Homogentisate -> 4-Maleylacetoacetate + H+ in the cytosol. Homogentisate:oxygen 1,2-oxidoreductase (decyclizing) (EC 1.13.11.5), no gene assigned.
- 4-Maleylacetoacetate <-> Fumarylacetoacetate in the cytosol. Maleylacetoacetate Isomerase (EC 5.2.1.2), no gene assigned.
- Fumarylacetoacetate + H2O -> H+ + Fumarate + Acetoacetate in the cytosol. 4-Fumarylacetoacetate Fumarylhydrolase (EC 3.7.1.2), no gene assigned.

Genes: gej:A0V43_04730, aqt:FN924_17550, toc:Toce_0214, cdf:CD630_03340, pfu:PF0075, pdc:CDIF630_03291, pdc:CDIF630_03250

Subsystem: Tyrosine metabolism